A KEGG organism pathway
Organism: Falsihalocynthiibacter arcticus (Prokaryotes > Bacteria > Alphaproteobacteria > Falsihalocynthiibacter)
Genes are placed on KEGG's reference pathway by orthology. The organism may not use every step.
Only part of this genome's gene assignments is listed here.

[Reaction sequence 1 (genes listed for only part of it)]
1) Chorismate <=> Anthranilate. Chorismate + Ammonia <=> Anthranilate + Pyruvate + H2O (R00985, EC 4.1.3.27). Catalysed by anthranilate synthase component II: RC74_15370. Alternatively: Chorismate + L-Glutamine <=> Anthranilate + Pyruvate + L-Glutamate (R00986, EC 4.1.3.27). Catalysed by anthranilate synthase component II: RC74_15370.
2) Anthranilate <=> N-(5-Phospho-D-ribosyl)anthranilate. N-(5-Phospho-D-ribosyl)anthranilate + Diphosphate <=> Anthranilate + 5-Phospho-alpha-D-ribose 1-diphosphate (R01073, EC 2.4.2.18). Catalysed by anthranilate phosphoribosyltransferase: RC74_15365.
3) N-(5-Phospho-D-ribosyl)anthranilate <=> 1-(2-Carboxyphenylamino)-1-deoxy-D-ribulose 5-phosphate. Reaction R03509.
4) 1-(2-Carboxyphenylamino)-1-deoxy-D-ribulose 5-phosphate <=> Indoleglycerol phosphate. Reaction R03508.
5) Indoleglycerol phosphate <=> L-Tryptophan. L-Serine + Indoleglycerol phosphate <=> L-Tryptophan + D-Glyceraldehyde 3-phosphate + H2O (R02722, EC 4.2.1.20). Catalysed by tryptophan synthase alpha chain: trpA (RC74_03180).

[Reaction sequence 2]
1) 3-Methyl-2-oxobutanoic acid + Acetyl-CoA <=> alpha-Isopropylmalate. alpha-Isopropylmalate + CoA <=> Acetyl-CoA + 3-Methyl-2-oxobutanoic acid + H2O (R01213, EC 2.3.3.13). Catalysed by 2-isopropylmalate synthase: RC74_15805.
2) alpha-Isopropylmalate <=> (2R,3S)-3-Isopropylmalate. alpha-Isopropylmalate <=> 2-Isopropylmaleate + H2O (R03968, EC 4.2.1.33). Catalysed by 3-isopropylmalate/(R)-2-methylmalate dehydratase large subunit: RC74_07875. Then: (2R,3S)-3-Isopropylmalate <=> 2-Isopropylmaleate + H2O (R04001, EC 4.2.1.33). Catalysed by 3-isopropylmalate/(R)-2-methylmalate dehydratase large subunit: RC74_07875.
3) (2R,3S)-3-Isopropylmalate => 4-Methyl-2-oxopentanoate. (2R,3S)-3-Isopropylmalate + NAD+ <=> (2S)-2-Isopropyl-3-oxosuccinate + NADH + H+ (R04426, EC 1.1.1.85). Catalysed by 3-isopropylmalate dehydrogenase: RC74_03015, RC74_07905. Then: 4-Methyl-2-oxopentanoate + CO2 <=> (2S)-2-Isopropyl-3-oxosuccinate (R01652). Non-enzymatic.

[Reaction sequence 3]
1) L-Serine <=> O-Acetyl-L-serine. L-Serine + Acetyl-CoA <=> O-Acetyl-L-serine + CoA (R00586, EC 2.3.1.30). Catalysed by serine O-acetyltransferase: RC74_14995.
2) O-Acetyl-L-serine + Hydrogen sulfide <=> L-Cysteine. O-Acetyl-L-serine + Hydrogen sulfide <=> L-Cysteine + Acetate (R00897, EC 2.5.1.47). Catalysed by cysteine synthase: RC74_16000.

[Reaction sequence 4 (genes listed for only part of it)]
1) D-Glyceraldehyde 3-phosphate + Pyruvate <=> 1-Deoxy-D-xylulose 5-phosphate. Reaction R05636.
2) 1-Deoxy-D-xylulose 5-phosphate <=> 2-C-Methyl-D-erythritol 4-phosphate. 2-C-Methyl-D-erythritol 4-phosphate + NADP+ <=> 1-Deoxy-D-xylulose 5-phosphate + NADPH + H+ (R05688, EC 1.1.1.267). Catalysed by 1-deoxy-D-xylulose-5-phosphate reductoisomerase: RC74_17265.
3) 2-C-Methyl-D-erythritol 4-phosphate <=> 4-(Cytidine 5'-diphospho)-2-C-methyl-D-erythritol. Reaction R05633.
4) 4-(Cytidine 5'-diphospho)-2-C-methyl-D-erythritol <=> 2-Phospho-4-(cytidine 5'-diphospho)-2-C-methyl-D-erythritol. 4-(Cytidine 5'-diphospho)-2-C-methyl-D-erythritol + ATP <=> 2-Phospho-4-(cytidine 5'-diphospho)-2-C-methyl-D-erythritol + ADP (R05634, EC 2.7.1.148). Catalysed by 4-diphosphocytidyl-2-C-methyl-D-erythritol kinase: RC74_08125.
5) 2-Phospho-4-(cytidine 5'-diphospho)-2-C-methyl-D-erythritol <=> 2-C-Methyl-D-erythritol 2,4-cyclodiphosphate. Reaction R05637.
6) 2-C-Methyl-D-erythritol 2,4-cyclodiphosphate <=> 1-Hydroxy-2-methyl-2-butenyl 4-diphosphate. 2-C-Methyl-D-erythritol 2,4-cyclodiphosphate + 2 Reduced ferredoxin <=> 1-Hydroxy-2-methyl-2-butenyl 4-diphosphate + H2O + 2 Oxidized ferredoxin (R08689, EC 1.17.7.1). Catalysed by (E)-4-hydroxy-3-methylbut-2-enyl-diphosphate synthase: RC74_15105. Alternatively: 1-Hydroxy-2-methyl-2-butenyl 4-diphosphate + H2O + Oxidized flavodoxin <=> 2-C-Methyl-D-erythritol 2,4-cyclodiphosphate + Reduced flavodoxin (R10859, EC 1.17.7.3). Catalysed by (E)-4-hydroxy-3-methylbut-2-enyl-diphosphate synthase: RC74_15105.
7) 1-Hydroxy-2-methyl-2-butenyl 4-diphosphate <=> Isopentenyl diphosphate. 1-Hydroxy-2-methyl-2-butenyl 4-diphosphate + 2 Reduced ferredoxin + 2 H+ <=> Isopentenyl diphosphate + 2 Oxidized ferredoxin + H2O (R05884, EC 1.17.7.4). Catalysed by 4-hydroxy-3-methylbut-2-en-1-yl diphosphate reductase: ispH (RC74_08270).
8) Isopentenyl diphosphate <=> Dimethylallyl diphosphate. Reaction R01123.

[Reaction sequence 5 (genes listed for only part of it)]
1) L-Aspartate <=> 4-Phospho-L-aspartate. ATP + L-Aspartate <=> ADP + 4-Phospho-L-aspartate (R00480, EC 2.7.2.4). Catalysed by aspartate kinase: RC74_02370.
2) 4-Phospho-L-aspartate <=> L-Aspartate 4-semialdehyde. Reaction R02291.
3) L-Aspartate 4-semialdehyde <=> L-Homoserine. L-Homoserine + NAD+ <=> L-Aspartate 4-semialdehyde + NADH + H+ (R01773, EC 1.1.1.3). Catalysed by homoserine dehydrogenase: RC74_10505. Alternatively: L-Homoserine + NADP+ <=> L-Aspartate 4-semialdehyde + NADPH + H+ (R01775, EC 1.1.1.3). Catalysed by homoserine dehydrogenase: RC74_10505.
4) L-Homoserine <=> O-Phospho-L-homoserine. Reaction R01771.
5) O-Phospho-L-homoserine <=> L-Threonine. O-Phospho-L-homoserine + H2O <=> L-Threonine + Orthophosphate (R01466, EC 4.2.3.1). Catalysed by threonine synthase: RC74_12855.

[Reaction sequence 6 (genes listed for only part of it)]
1) Acetyl-CoA + Oxaloacetate <=> Citrate. Citrate + CoA <=> Acetyl-CoA + H2O + Oxaloacetate (R00351, EC 2.3.3.1). Catalysed by citrate synthase: gltA (RC74_15330).
2) Citrate <=> cis-Aconitate. Reaction R01325.
3) cis-Aconitate <=> Isocitrate. Reaction R01900.
4) Isocitrate <=> Glyoxylate. Reaction R00479.
5) Acetyl-CoA + Glyoxylate <=> (S)-Malate. (S)-Malate + CoA <=> Acetyl-CoA + H2O + Glyoxylate (R00472, EC 2.3.3.9). Catalysed by malate synthase: RC74_20065.
6) (S)-Malate <=> Oxaloacetate. (S)-Malate + NAD+ <=> Oxaloacetate + NADH + H+ (R00342, EC 1.1.1.37). Catalysed by malate dehydrogenase: RC74_09350.

[Reaction sequence 7 (genes listed for only part of it)]
1) Dimethylallyl diphosphate + Isopentenyl diphosphate <=> Geranyl diphosphate. Dimethylallyl diphosphate + Isopentenyl diphosphate <=> Diphosphate + Geranyl diphosphate (R01658, EC 2.5.1.1). Catalysed by farnesyl diphosphate synthase: RC74_07220.
2) Geranyl diphosphate + Isopentenyl diphosphate <=> trans,trans-Farnesyl diphosphate. Geranyl diphosphate + Isopentenyl diphosphate <=> Diphosphate + trans,trans-Farnesyl diphosphate (R02003, EC 2.5.1.10). Catalysed by farnesyl diphosphate synthase: RC74_07220.
3) trans,trans-Farnesyl diphosphate + Isopentenyl diphosphate <=> Geranylgeranyl diphosphate. Reaction R02061.

[Further reactions]
- Acetyl-CoA <=> Acetoacetyl-CoA. 2 Acetyl-CoA <=> CoA + Acetoacetyl-CoA (R00238, EC 2.3.1.9). Catalysed by acetyl-CoA C-acetyltransferase: RC74_02115, RC74_05345, RC74_06590, RC74_08420, RC74_20720.
- trans-Anhydromevalonate 5-phosphate <=> Isopentenyl phosphate. trans-Anhydromevalonate 5-phosphate <=> Isopentenyl phosphate + CO2 (R12895, EC 4.1.1.126). Catalysed by flavin prenyltransferase: RC74_07835.
- Pyruvate <=> (S)-2-Acetolactate. (S)-2-Acetolactate + CO2 <=> 2 Pyruvate (R00226, EC 2.2.1.6). Catalysed by acetolactate synthase I/II/III large subunit: RC74_18765; acetolactate synthase I/III small subunit: RC74_15515.
- (R)-2,3-Dihydroxy-3-methylbutanoate <=> 3-Methyl-2-oxobutanoic acid. (R)-2,3-Dihydroxy-3-methylbutanoate <=> 3-Methyl-2-oxobutanoic acid + H2O (R04441, EC 4.2.1.9). Catalysed by dihydroxy-acid dehydratase: RC74_06380.
- 2-Oxobutanoate <=> (S)-2-Aceto-2-hydroxybutanoate. Pyruvate + 2-Oxobutanoate <=> (S)-2-Aceto-2-hydroxybutanoate + CO2 (R08648, EC 2.2.1.6). Catalysed by acetolactate synthase I/II/III large subunit: RC74_18765; acetolactate synthase I/III small subunit: RC74_15515.
- (R)-2,3-Dihydroxy-3-methylpentanoate <=> (S)-3-Methyl-2-oxopentanoic acid. (R)-2,3-Dihydroxy-3-methylpentanoate <=> (S)-3-Methyl-2-oxopentanoic acid + H2O (R05070, EC 4.2.1.9). Catalysed by dihydroxy-acid dehydratase: RC74_06380.
- 5-Phospho-alpha-D-ribose 1-diphosphate <=> 1-(5-Phospho-D-ribosyl)-ATP. 1-(5-Phospho-D-ribosyl)-ATP + Diphosphate <=> ATP + 5-Phospho-alpha-D-ribose 1-diphosphate (R01071, EC 2.4.2.17). Catalysed by ATP phosphoribosyltransferase regulatory subunit: RC74_01325.
- N-(5'-Phospho-D-1'-ribulosylformimino)-5-amino-1-(5''-phospho-D-ribosyl)-4-imidazolecarboxamide <=> D-erythro-1-(Imidazol-4-yl)glycerol 3-phosphate. N-(5'-Phospho-D-1'-ribulosylformimino)-5-amino-1-(5''-phospho-D-ribosyl)-4-imidazolecarboxamide + L-Glutamine <=> D-erythro-1-(Imidazol-4-yl)glycerol 3-phosphate + 1-(5'-Phosphoribosyl)-5-amino-4-imidazolecarboxamide + L-Glutamate (R04558, EC 4.3.2.10). Catalysed by imidazole glycerol-phosphate synthase subunit HisF: RC74_00035.
- 3-(Imidazol-4-yl)-2-oxopropyl phosphate <=> L-Histidinol phosphate. L-Histidinol phosphate + 2-Oxoglutarate <=> 3-(Imidazol-4-yl)-2-oxopropyl phosphate + L-Glutamate (R03243, EC 2.6.1.9). Catalysed by histidinol-phosphate aminotransferase: RC74_01280, RC74_10210.
- L-Histidinol <=> L-Histidinal. L-Histidinol + NAD+ <=> L-Histidinal + NADH + H+ (R03012, EC 1.1.1.23). Catalysed by histidinol dehydrogenase: RC74_01850.
- L-Histidinal <=> L-Histidine. L-Histidinal + H2O + NAD+ <=> L-Histidine + NADH + H+ (R01163, EC 1.1.1.23). Catalysed by histidinol dehydrogenase: RC74_01850.
- Protoporphyrin <=> Heme. Protoporphyrin + Fe2+ <=> Heme + 2 H+ (R00310, EC 4.98.1.1). Catalysed by protoporphyrin/coproporphyrin ferrochelatase: hemH (RC74_06015).
- Glycolate + Oxygen <=> Glyoxylate + Hydrogen peroxide (R00475, EC 1.1.3.15). Catalysed by glycolate dehydrogenase FAD-binding subunit: RC74_08970; glycolate dehydrogenase iron-sulfur subunit: RC74_08975.
- Glyoxylate + L-Glutamate <=> 2-Oxoglutarate + Glycine. Glycine + 2-Oxoglutarate <=> Glyoxylate + L-Glutamate (R00372, EC 2.6.1.44). Catalysed by alanine-glyoxylate transaminase / serine-glyoxylate transaminase / serine-pyruvate transaminase: RC74_10205.
- Glycine <=> L-Serine. 5,10-Methylenetetrahydrofolate + Glycine + H2O <=> Tetrahydrofolate + L-Serine (R00945, EC 2.1.2.1). Catalysed by glycine hydroxymethyltransferase: glyA (RC74_02190).
- L-Serine + Glyoxylate <=> Hydroxypyruvate + Glycine (R00588, EC 2.6.1.45). Catalysed by alanine-glyoxylate transaminase / serine-glyoxylate transaminase / serine-pyruvate transaminase: RC74_10205.
- Hydroxypyruvate <=> D-Glycerate. D-Glycerate + NAD+ <=> Hydroxypyruvate + NADH + H+ (R01388, EC 1.1.1.81). Catalysed by glyoxylate/hydroxypyruvate reductase: RC74_01605.
- Hydroxypyruvate <=> D-Glycerate. D-Glycerate + NADP+ <=> Hydroxypyruvate + NADPH + H+ (R01392, EC 1.1.1.79, 1.1.1.81). Catalysed by glyoxylate/hydroxypyruvate reductase: RC74_01605.
- Glycine <=> Ammonia. Glycine + Tetrahydrofolate + NAD+ <=> 5,10-Methylenetetrahydrofolate + Ammonia + CO2 + NADH + H+ (R01221, EC 1.4.1.27). Catalysed by dihydrolipoyl dehydrogenase: RC74_09310, RC74_15180; glycine cleavage system T protein (aminomethyltransferase): gcvT (RC74_01535); glycine cleavage system H protein: RC74_01530.
- Riboflavin <=> FMN. ATP + Riboflavin <=> ADP + FMN (R00549, EC 2.7.1.26). Catalysed by riboflavin kinase / FMN adenylyltransferase: RC74_01180.
- FMN <=> FAD. ATP + FMN <=> Diphosphate + FAD (R00161, EC 2.7.7.2). Catalysed by riboflavin kinase / FMN adenylyltransferase: RC74_01180.
- Demethylmenaquinol <=> Menaquinol. Demethylmenaquinol + S-Adenosyl-L-methionine <=> Menaquinol + S-Adenosyl-L-homocysteine (R09736, EC 2.1.1.163). Catalysed by demethylmenaquinone methyltransferase / 2-methoxy-6-polyprenyl-1,4-benzoquinol methylase: ubiE (RC74_06890).
- 4-Hydroxybenzoate + all-trans-Polyprenyl diphosphate <=> 4-Hydroxy-3-polyprenylbenzoate. all-trans-Polyprenyl diphosphate + 4-Hydroxybenzoate <=> 4-Hydroxy-3-polyprenylbenzoate + Diphosphate (R05000, EC 2.5.1.39). Catalysed by 4-hydroxybenzoate polyprenyltransferase: ubiA (RC74_07980).
- 4-Hydroxy-3-polyprenylbenzoate <=> 2-Polyprenylphenol. 2-Polyprenylphenol + CO2 <=> 4-Hydroxy-3-polyprenylbenzoate (R04985, EC 4.1.1.98). Catalysed by flavin prenyltransferase: RC74_07835.
- 2-Methoxy-6-all-trans-polyprenyl-1,4-benzoquinol <=> 5-Methoxy-2-methyl-3-(all-trans-polyprenyl)benzene-1,4-diol. S-Adenosyl-L-methionine + 2-Methoxy-6-all-trans-polyprenyl-1,4-benzoquinol <=> S-Adenosyl-L-homocysteine + 5-Methoxy-2-methyl-3-(all-trans-polyprenyl)benzene-1,4-diol (R09737, EC 2.1.1.201). Catalysed by demethylmenaquinone methyltransferase / 2-methoxy-6-polyprenyl-1,4-benzoquinol methylase: ubiE.
- Glycine <=> 5-Aminolevulinate. Succinyl-CoA + Glycine <=> 5-Aminolevulinate + CoA + CO2 (R00830, EC 2.3.1.37). Catalysed by 5-aminolevulinate synthase: RC74_15095.
- Anthraniloyl-CoA <=> 2-Methylquinolin-4-ol. Anthraniloyl-CoA + 2 Malonyl-CoA <=> 2-Methylquinolin-4-ol + 3 CO2 + 3 CoA (R12049, EC 2.3.1.-). Catalysed by acyl carrier protein: RC74_16985.
- Indoleglycerol phosphate <=> Indole. Indoleglycerol phosphate <=> Indole + D-Glyceraldehyde 3-phosphate (R02340, EC 4.2.1.20). Catalysed by tryptophan synthase alpha chain: trpA.
- L-Aspartate 4-semialdehyde <=> (2S,4S)-4-Hydroxy-2,3,4,5-tetrahydrodipicolinate. L-Aspartate 4-semialdehyde + Pyruvate <=> (2S,4S)-4-Hydroxy-2,3,4,5-tetrahydrodipicolinate + H2O (R10147, EC 4.3.3.7). Catalysed by 4-hydroxy-tetrahydrodipicolinate synthase: RC74_08360.
- 3-Dehydroquinate <=> 3-Dehydroshikimate. 3-Dehydroquinate <=> 3-Dehydroshikimate + H2O (R03084, EC 4.2.1.10). Catalysed by 3-dehydroquinate dehydratase II: RC74_16690.
- 5-O-(1-Carboxyvinyl)-3-phosphoshikimate <=> Chorismate. 5-O-(1-Carboxyvinyl)-3-phosphoshikimate <=> Chorismate + Orthophosphate (R01714, EC 4.2.3.5). Catalysed by chorismate synthase: RC74_07265.
- L-Tryptophan <=> Tryptamine. L-Tryptophan <=> Tryptamine + CO2 (R00685, EC 4.1.1.105, 4.1.1.28). Catalysed by aromatic-L-amino-acid/L-tryptophan decarboxylase: RC74_17915.
- Ammonia <=> L-Glutamine. ATP + L-Glutamate + Ammonia <=> ADP + Orthophosphate + L-Glutamine (R00253, EC 6.3.1.2). Catalysed by glutamine synthetase: RC74_03915, RC74_13680.
- L-Glutamine <=> Carbamoyl phosphate. 2 ATP + L-Glutamine + HCO3- + H2O <=> 2 ADP + Orthophosphate + L-Glutamate + Carbamoyl phosphate (R00575, EC 6.3.5.5). Catalysed by carbamoyl-phosphate synthase small subunit: RC74_00160.
- Carbamoyl phosphate <=> L-Citrulline. Carbamoyl phosphate + L-Ornithine <=> Orthophosphate + L-Citrulline (R01398, EC 2.1.3.3). Catalysed by ornithine carbamoyltransferase: RC74_11205.
- dTDP-4-oxo-6-deoxy-D-glucose <=> dTDP-4-dehydro-beta-L-rhamnose (R06514, EC 5.1.3.13). Catalysed by dTDP-4-dehydrorhamnose 3,5-epimerase: RC74_15490.
- Chorismate <=> Prephenate (R01715, EC 5.4.99.5). Catalysed by chorismate mutase: RC74_03835.
- Phenylpyruvate <=> L-Phenylalanine. L-Phenylalanine + 2-Oxoglutarate <=> Phenylpyruvate + L-Glutamate (R00694, EC 2.6.1.9). Catalysed by histidinol-phosphate aminotransferase: RC74_01280, RC74_10210.
- trans,trans-Farnesyl diphosphate <=> di-trans,poly-cis-Undecaprenyl diphosphate. trans,trans-Farnesyl diphosphate + 8 Isopentenyl diphosphate <=> di-trans,poly-cis-Undecaprenyl diphosphate + 8 Diphosphate (R06447, EC 2.5.1.31). Catalysed by undecaprenyl diphosphate synthase: RC74_17275.
- Acetyl-CoA <=> Malonyl-CoA. ATP + Acetyl-CoA + HCO3- <=> ADP + Orthophosphate + Malonyl-CoA (R00742, EC 6.4.1.2). Catalysed by acetyl-CoA carboxylase, biotin carboxylase subunit: RC74_21235; acetyl-CoA carboxylase carboxyl transferase subunit alpha: RC74_08490; acetyl-CoA carboxylase carboxyl transferase subunit beta: RC74_04605; acetyl-CoA carboxylase biotin carboxyl carrier protein: RC74_21230.
- Acetaldehyde <=> Acetate. Acetaldehyde + NAD+ + H2O <=> Acetate + NADH + H+ (R00710, EC 1.2.1.3). Catalysed by aldehyde dehydrogenase (NAD+): RC74_03325, RC74_09040.
- Acetate <=> Acetyl-CoA. ATP + Acetate + CoA <=> AMP + Diphosphate + Acetyl-CoA (R00235, EC 6.2.1.1). Catalysed by acetyl-CoA synthetase: RC74_19975, RC74_21175.
- Malonyl-CoA <=> Dodecanoyl-[acyl-carrier protein]. Malonyl-CoA + Acetyl-CoA <=> Dodecanoyl-[acyl-carrier protein] (R11671). Catalysed by 3-oxoacyl-[acyl-carrier protein] reductase: RC74_09300, RC74_11720, RC74_19780.
- Oxaloacetate <=> Phosphoenolpyruvate. ATP + Oxaloacetate <=> ADP + Phosphoenolpyruvate + CO2 (R00341, EC 4.1.1.49). Catalysed by phosphoenolpyruvate carboxykinase (ATP): RC74_04465.
- Pyruvate <=> Phosphoenolpyruvate. ATP + Pyruvate <=> ADP + Phosphoenolpyruvate (R00200, EC 2.7.1.40). Catalysed by pyruvate kinase: RC74_08520.
- Pyruvate <=> Acetyl-CoA. Pyruvate + CoA + NAD+ <=> Acetyl-CoA + CO2 + NADH + H+ (R00209, EC 1.2.1.104). Catalysed by pyruvate dehydrogenase E1 component subunit alpha: RC74_15010; pyruvate dehydrogenase E1 component subunit beta: RC74_15005; pyruvate dehydrogenase E1 component: RC74_13610; dihydrolipoyl dehydrogenase: RC74_09310, RC74_15180; pyruvate dehydrogenase E2 component (dihydrolipoyllysine-residue acetyltransferase): RC74_15000.
- 4-Coumarate <=> 4-Hydroxystyrene. 4-Coumarate <=> 4-Hydroxystyrene + CO2 (R02952, EC 4.1.1.102). Catalysed by flavin prenyltransferase: RC74_07835.
- 3,4-Dihydroxy-L-phenylalanine <=> Dopamine. 3,4-Dihydroxy-L-phenylalanine <=> Dopamine + CO2 (R02080, EC 4.1.1.28). Catalysed by aromatic-L-amino-acid/L-tryptophan decarboxylase: RC74_17915.
- L-Tyrosine <=> 3-(4-Hydroxyphenyl)pyruvate. L-Tyrosine + 2-Oxoglutarate <=> 3-(4-Hydroxyphenyl)pyruvate + L-Glutamate (R00734, EC 2.6.1.9). Catalysed by histidinol-phosphate aminotransferase: RC74_01280, RC74_10210.
- L-Tyrosine <=> Tyramine. L-Tyrosine <=> Tyramine + CO2 (R00736, EC 4.1.1.28). Catalysed by aromatic-L-amino-acid/L-tryptophan decarboxylase: RC74_17915.
- Dimethylallyl diphosphate <=> 1-Hydroxy-2-methyl-2-butenyl 4-diphosphate. Dimethylallyl diphosphate + 2 Oxidized ferredoxin + H2O <=> 1-Hydroxy-2-methyl-2-butenyl 4-diphosphate + 2 Reduced ferredoxin + 2 H+ (R08210, EC 1.17.7.4). Catalysed by 4-hydroxy-3-methylbut-2-en-1-yl diphosphate reductase: ispH.
- 2-Oxoglutarate <=> Succinyl-CoA. 2-Oxoglutarate + CoA + NAD+ <=> Succinyl-CoA + CO2 + NADH + H+ (R08549, EC 1.2.1.105). Catalysed by 2-oxoglutarate dehydrogenase E1 component: sucA (RC74_09325); dihydrolipoyl dehydrogenase: RC74_09310, RC74_15180.
- L-Glutamate <=> 2-Oxoglutarate. 2 L-Glutamate + NADP+ <=> L-Glutamine + 2-Oxoglutarate + NADPH + H+ (R00114, EC 1.4.1.13). Catalysed by glutamate synthase (NADPH) large chain: RC74_07160.
- N-Acetyl-L-glutamate <=> N-Acetyl-L-glutamate 5-phosphate. ATP + N-Acetyl-L-glutamate <=> ADP + N-Acetyl-L-glutamate 5-phosphate (R02649, EC 2.7.2.8). Catalysed by acetylglutamate kinase: RC74_04065.
- 3-Phospho-D-glycerate <=> 3-Phospho-D-glyceroyl phosphate. ATP + 3-Phospho-D-glycerate <=> ADP + 3-Phospho-D-glyceroyl phosphate (R01512, EC 2.7.2.3). Catalysed by phosphoglycerate kinase: pgk (RC74_15025).
- O-Phospho-L-serine <=> 3-Phosphonooxypyruvate. O-Phospho-L-serine + 2-Oxoglutarate <=> 3-Phosphonooxypyruvate + L-Glutamate (R04173, EC 2.6.1.52). Catalysed by phosphoserine aminotransferase: RC74_06605.
- 2-(2'-Methylthio)ethylmalic acid <=> 3-(2'-Methylthio)ethylmalic acid (R08620, EC 4.2.1.170). Catalysed by 3-isopropylmalate/(R)-2-methylmalate dehydratase large subunit: RC74_07875.
- 2-Phospho-D-glycerate <=> Phosphoenolpyruvate. 2-Phospho-D-glycerate <=> Phosphoenolpyruvate + H2O (R00658, EC 4.2.1.11). Catalysed by enolase 1/2/3: eno (RC74_15070).
- 2-Phospho-D-glycerate <=> 3-Phospho-D-glycerate (R01518, EC 5.4.2.12). Catalysed by 2,3-bisphosphoglycerate-independent phosphoglycerate mutase: RC74_07860.
- Ammonia <=> Carbamoyl phosphate. ATP + Ammonia + HCO3- <=> ADP + Carbamoyl phosphate + H2O (R00150, EC 2.7.2.2). Catalysed by carbamate kinase: RC74_11200.
- Ammonia <=> L-Glutamine. L-Glutamine + H2O <=> L-Glutamate + Ammonia (R00256, EC 6.3.5.5). Catalysed by carbamoyl-phosphate synthase small subunit: RC74_00160.
- ATP + Glycerol <=> ADP + sn-Glycerol 3-phosphate (R00847, EC 2.7.1.30). Catalysed by glycerol kinase: RC74_13155.
- Links D-Glyceraldehyde and D-Glycerate. D-Glyceraldehyde + NAD+ + H2O <=> D-Glycerate + NADH + H+ (R01752, EC 1.2.1.3). Catalysed by aldehyde dehydrogenase (NAD+): RC74_03325, RC74_09040.
- Phosphatidate <=> CDP-diacylglycerol. CTP + Phosphatidate <=> Diphosphate + CDP-diacylglycerol (R01799, EC 2.7.7.41). Catalysed by phosphatidate cytidylyltransferase: RC74_17270.
- 1,2-Diacyl-sn-glycerol <=> Phosphatidate. ATP + 1,2-Diacyl-sn-glycerol <=> ADP + Phosphatidate (R02240, EC 2.7.1.107). Catalysed by diacylglycerol kinase (ATP): RC74_00945.
- ADP <=> ATP. ATP + NDP <=> ADP + Nucleoside triphosphate (R00331, EC 2.7.4.6). Catalysed by nucleoside-diphosphate kinase: ndk (RC74_19330).
- L-Glutamate 5-semialdehyde <=> L-Glutamyl 5-phosphate. L-Glutamate 5-semialdehyde + Orthophosphate + NADP+ <=> L-Glutamyl 5-phosphate + NADPH + H+ (R03313, EC 1.2.1.41). Catalysed by glutamate-5-semialdehyde dehydrogenase: proA (RC74_16400), proA (RC74_17400).
- N-Acetyl-L-glutamate 5-semialdehyde <=> N-Acetyl-L-glutamate 5-phosphate. N-Acetyl-L-glutamate 5-semialdehyde + Orthophosphate + NADP+ <=> N-Acetyl-L-glutamate 5-phosphate + NADPH + H+ (R03443, EC 1.2.1.38). Catalysed by N-acetyl-gamma-glutamyl-phosphate reductase: argC (RC74_15295).
- 2-Polyprenyl-6-methoxy-1,4-benzoquinone <=> 2-Polyprenyl-3-methyl-6-methoxy-1,4-benzoquinone. 2-Polyprenyl-6-methoxy-1,4-benzoquinone + S-Adenosyl-L-methionine <=> 2-Polyprenyl-3-methyl-6-methoxy-1,4-benzoquinone + S-Adenosyl-L-homocysteine (R08774). Catalysed by demethylmenaquinone methyltransferase / 2-methoxy-6-polyprenyl-1,4-benzoquinol methylase: ubiE.
- D-Fructose 1,6-bisphosphate <=> Glycerone phosphate + D-Glyceraldehyde 3-phosphate (R01068, EC 4.1.2.13). Catalysed by fructose-bisphosphate aldolase, class I: RC74_15020.
- D-Glyceraldehyde 3-phosphate <=> 3-Phospho-D-glyceroyl phosphate. D-Glyceraldehyde 3-phosphate + Orthophosphate + NAD+ <=> 3-Phospho-D-glyceroyl phosphate + NADH + H+ (R01061, EC 1.2.1.12). Catalysed by glyceraldehyde 3-phosphate dehydrogenase (phosphorylating): gapA (RC74_15225), gapA (RC74_15230).
- D-Glyceraldehyde 3-phosphate + D-Fructose 6-phosphate <=> D-Erythrose 4-phosphate + D-Xylulose 5-phosphate. D-Fructose 6-phosphate + D-Glyceraldehyde 3-phosphate <=> D-Erythrose 4-phosphate + D-Xylulose 5-phosphate (R01067, EC 2.2.1.1). Catalysed by transketolase: RC74_15235.
- D-Glyceraldehyde 3-phosphate + Sedoheptulose 7-phosphate <=> D-Xylulose 5-phosphate + D-Ribose 5-phosphate. Sedoheptulose 7-phosphate + D-Glyceraldehyde 3-phosphate <=> D-Ribose 5-phosphate + D-Xylulose 5-phosphate (R01641, EC 2.2.1.1). Catalysed by transketolase: RC74_15235.
- D-Ribose 5-phosphate <=> D-Ribulose 5-phosphate (R01056, EC 5.3.1.6). Catalysed by ribose 5-phosphate isomerase A: RC74_00350.
- D-Fructose 6-phosphate <=> D-Fructose 1,6-bisphosphate. D-Fructose 1,6-bisphosphate + H2O <=> D-Fructose 6-phosphate + Orthophosphate (R00762, EC 3.1.3.11). Catalysed by fructose-1,6-bisphosphatase II / sedoheptulose-1,7-bisphosphatase: glpX (RC74_10500).
- 2-Oxoadipate <=> Glutaryl-CoA. 2-Oxoadipate + CoA + NAD+ <=> Glutaryl-CoA + CO2 + NADH + H+ (R01933, EC 1.2.1.-). Catalysed by dihydrolipoyl dehydrogenase: RC74_09310, RC74_15180.
- N6-(L-1,3-Dicarboxypropyl)-L-lysine <=> L-Lysine. N6-(L-1,3-Dicarboxypropyl)-L-lysine + NAD+ + H2O <=> L-Lysine + 2-Oxoglutarate + NADH + H+ (R00715, EC 1.5.1.7). Catalysed by saccharopine dehydrogenase (NAD+, L-lysine forming): RC74_05215.
- Indole <=> L-Tryptophan. L-Serine + Indole <=> L-Tryptophan + H2O (R00674, EC 4.2.1.20). Catalysed by tryptophan synthase alpha chain: trpA.
- L-Arginine <=> Urea + L-Ornithine. L-Arginine + H2O <=> L-Ornithine + Urea (R00551, EC 3.5.3.1). Catalysed by arginase: RC74_17165.
- L-Arginine <=> L-Citrulline. L-Arginine + H2O <=> L-Citrulline + Ammonia (R00552, EC 3.5.3.6). Catalysed by arginine deiminase: RC74_11210.
- Agmatine <=> Putrescine. Agmatine + H2O <=> Putrescine + Urea (R01157, EC 3.5.3.11). Catalysed by agmatinase: RC74_05710.
- Propanoyl-CoA <=> (S)-Methylmalonyl-CoA. ATP + Propanoyl-CoA + HCO3- <=> ADP + Orthophosphate + (S)-Methylmalonyl-CoA (R01859, EC 6.4.1.3). Catalysed by propionyl-CoA carboxylase beta subunit: RC74_00725.
- Isocitrate <=> Oxalosuccinate. Isocitrate + NADP+ <=> Oxalosuccinate + NADPH + H+ (R01899, EC 1.1.1.42). Catalysed by isocitrate dehydrogenase: RC74_18120.
- Oxalosuccinate <=> 2-Oxoglutarate. Oxalosuccinate <=> 2-Oxoglutarate + CO2 (R00268, EC 1.1.1.42). Catalysed by isocitrate dehydrogenase: RC74_18120.
- (S)-Malate <=> Fumarate. (S)-Malate <=> Fumarate + H2O (R01082, EC 4.2.1.2). Catalysed by fumarate hydratase, class II: RC74_15920.
- D-Glucose 6-phosphate <=> D-Glucose. ATP + D-Glucose <=> ADP + D-Glucose 6-phosphate (R00299, EC 2.7.1.2). Catalysed by glucokinase: RC74_18200.
- O-Succinyl-L-homoserine <=> Succinate + L-Cystathionine. O-Succinyl-L-homoserine + L-Cysteine <=> L-Cystathionine + Succinate (R03260, EC 2.5.1.48). Catalysed by cystathionine gamma-synthase: RC74_16630.
- Succinate <=> Succinyl-CoA. ATP + Succinate + CoA <=> ADP + Orthophosphate + Succinyl-CoA (R00405, EC 6.2.1.5). Catalysed by succinyl-CoA synthetase beta subunit: sucC (RC74_09340).
- Fe-coproporphyrin III <=> Coproporphyrin III. Fe-coproporphyrin III + 2 H+ <=> Coproporphyrin III + Fe2+ (R11329, EC 4.99.1.9). Catalysed by protoporphyrin/coproporphyrin ferrochelatase: hemH.
- Aminofructose 6-phosphate <=> Iminoerythrose 4-phosphate. Aminofructose 6-phosphate + D-Ribose 5-phosphate <=> Iminoerythrose 4-phosphate + Sedoheptulose 7-phosphate (R06590, EC 2.2.1.1). Catalysed by transketolase: RC74_15235.
- IMP <=> 1-(5'-Phosphoribosyl)-5-formamido-4-imidazolecarboxamide. IMP + H2O <=> 1-(5'-Phosphoribosyl)-5-formamido-4-imidazolecarboxamide (R01127, EC 3.5.4.10). Catalysed by phosphoribosylaminoimidazolecarboxamide formyltransferase / IMP cyclohydrolase: purH (RC74_05255).
- Xanthosine 5'-phosphate <=> Xanthine. Xanthosine 5'-phosphate + Diphosphate <=> Xanthine + 5-Phospho-alpha-D-ribose 1-diphosphate (R02142, EC 2.4.2.22). Catalysed by xanthine phosphoribosyltransferase: RC74_15400.
- N-Acetylornithine <=> L-Ornithine. N-Acetylornithine + H2O <=> Acetate + L-Ornithine (R00669, EC 3.5.1.16). Catalysed by acetylornithine deacetylase: RC74_12955.
- Ethanol <=> Acetaldehyde. Ethanol + NAD+ <=> Acetaldehyde + NADH + H+ (R00754, EC 1.1.1.1). Catalysed by S-(hydroxymethyl)glutathione dehydrogenase / alcohol dehydrogenase: RC74_04655, RC74_19115.
- beta-D-Glucose <=> beta-D-Glucose 6-phosphate. ATP + beta-D-Glucose <=> ADP + beta-D-Glucose 6-phosphate (R01600, EC 2.7.1.2). Catalysed by glucokinase: RC74_18200.
- alpha-D-Glucose <=> alpha-D-Glucose 6-phosphate. ATP + alpha-D-Glucose <=> ADP + alpha-D-Glucose 6-phosphate (R01786, EC 2.7.1.2). Catalysed by glucokinase: RC74_18200.
- N-Acetylornithine <=> N-Acetyl-L-glutamate 5-semialdehyde. N-Acetylornithine + 2-Oxoglutarate <=> N-Acetyl-L-glutamate 5-semialdehyde + L-Glutamate (R02283, EC 2.6.1.11). Catalysed by acetylornithine/N-succinyldiaminopimelate aminotransferase: RC74_02285.
- 5'-Phosphoribosyl-N-formylglycinamide <=> 2-(Formamido)-N1-(5'-phosphoribosyl)acetamidine. ATP + 5'-Phosphoribosyl-N-formylglycinamide + L-Glutamine + H2O <=> ADP + Orthophosphate + 2-(Formamido)-N1-(5'-phosphoribosyl)acetamidine + L-Glutamate (R04463, EC 6.3.5.3). Catalysed by phosphoribosylformylglycinamidine synthase subunit PurS: RC74_18275.
- Aminoimidazole ribotide <=> 5-Carboxyamino-1-(5-phospho-D-ribosyl)imidazole. ATP + Aminoimidazole ribotide + HCO3- <=> ADP + Orthophosphate + 5-Carboxyamino-1-(5-phospho-D-ribosyl)imidazole (R07404, EC 6.3.4.18). Catalysed by 5-(carboxyamino)imidazole ribonucleotide synthase: RC74_01125.
- 5-Carboxyamino-1-(5-phospho-D-ribosyl)imidazole <=> 1-(5-Phospho-D-ribosyl)-5-amino-4-imidazolecarboxylate (R07405, EC 5.4.99.18). Catalysed by 5-(carboxyamino)imidazole ribonucleotide mutase: purE (RC74_01120).
- 1-(5-Phospho-D-ribosyl)-5-amino-4-imidazolecarboxylate <=> 1-(5'-Phosphoribosyl)-5-amino-4-(N-succinocarboxamide)-imidazole. ATP + 1-(5-Phospho-D-ribosyl)-5-amino-4-imidazolecarboxylate + L-Aspartate <=> ADP + Orthophosphate + 1-(5'-Phosphoribosyl)-5-amino-4-(N-succinocarboxamide)-imidazole (R04591, EC 6.3.2.6). Catalysed by phosphoribosylaminoimidazole-succinocarboxamide synthase: RC74_18280.
- 1-(5'-Phosphoribosyl)-5-amino-4-(N-succinocarboxamide)-imidazole <=> 1-(5'-Phosphoribosyl)-5-amino-4-imidazolecarboxamide. 1-(5'-Phosphoribosyl)-5-amino-4-(N-succinocarboxamide)-imidazole <=> Fumarate + 1-(5'-Phosphoribosyl)-5-amino-4-imidazolecarboxamide (R04559, EC 4.3.2.2). Catalysed by adenylosuccinate lyase: RC74_14550.
- 1-(5'-Phosphoribosyl)-5-amino-4-imidazolecarboxamide <=> 1-(5'-Phosphoribosyl)-5-formamido-4-imidazolecarboxamide. 10-Formyltetrahydrofolate + 1-(5'-Phosphoribosyl)-5-amino-4-imidazolecarboxamide <=> Tetrahydrofolate + 1-(5'-Phosphoribosyl)-5-formamido-4-imidazolecarboxamide (R04560, EC 2.1.2.3). Catalysed by phosphoribosylaminoimidazolecarboxamide formyltransferase / IMP cyclohydrolase: purH.
- 2-Octaprenyl-6-methoxy-1,4-benzoquinone <=> 2-Octaprenyl-3-methyl-6-methoxy-1,4-benzoquinone. 2-Octaprenyl-6-methoxy-1,4-benzoquinone + S-Adenosyl-L-methionine <=> 2-Octaprenyl-3-methyl-6-methoxy-1,4-benzoquinone + S-Adenosyl-L-homocysteine (R04990). Catalysed by demethylmenaquinone methyltransferase / 2-methoxy-6-polyprenyl-1,4-benzoquinol methylase: ubiE.
- UDP-glucose <=> D-Glucose 1-phosphate. UTP + D-Glucose 1-phosphate <=> Diphosphate + UDP-glucose (R00289, EC 2.7.7.9). Catalysed by UTP--glucose-1-phosphate uridylyltransferase: RC74_06140.
- Enzyme N6-(dihydrolipoyl)lysine + NAD+ <=> Enzyme N6-(lipoyl)lysine + NADH + H+ (R07618, EC 1.8.1.4). Catalysed by dihydrolipoyl dehydrogenase: RC74_09310, RC74_15180.

[Other genes on the map]
- RC74_00225: pyruvate, phosphate dikinase [K01006; EC 2.7.9.1]
- RC74_05855: hypothetical protein [K08973; EC 1.3.99.-]

This pathway is Biosynthesis of secondary metabolites - Falsihalocynthiibacter arcticus.
KEGG pathway hat01110
Class: Pathway map

[Modules complete in this genome]
- Valine/isoleucine biosynthesis, pyruvate => valine / 2-oxobutanoate => isoleucine (M00019)
- Cysteine biosynthesis, serine => cysteine (M00021)
- Shikimate pathway, phosphoenolpyruvate + erythrose-4P => chorismate (M00022)
- Tryptophan biosynthesis, chorismate => tryptophan (M00023)
- Leucine biosynthesis, 2-oxoisovalerate => 2-oxoisocaproate (M00432)
- dTDP-L-Rha biosynthesis, Glc-1P => dTDP-L-Rha (M00793)
